Path2Models BMID000000141875: Aminobenzoate degradation
Organism: Pseudomonas putida (strain KT2440)
20 reactions and 24 genes.
The model assigns no subsystems; reactions are grouped by the KEGG pathway of their KEGG reaction, so a group may be only a fragment of its pathway. Arrows are two-way because the pipeline did not curate directions.

1. (S)-3-Hydroxybutanoyl-CoA hydro-lyase, EC 4.2.1.-, 4.2.1.116, 4.2.1.17, 4.2.1.55
   H2O + crotonoyl-CoA(4-) ⇌ (S)-3-hydroxybutanoyl-CoA(4-)  (intracellular)
   Genes: PP_1845 or PP_2136 or PP_2217 or PP_3284 or PP_4030 or MetaCyc_GIXO_1453_MONOMER or MetaCyc_GIXO_2280_MONOMER or MetaCyc_GIXO_3346_MONOMER or MetaCyc_GIXO_3360_MONOMER or MetaCyc_GIXO_3802_MONOMER or MetaCyc_GIXO_3808_MONOMER

2. R07697, EC 1.14.-.-
   boric acid + phenol ⇌ phenylboronic acid + dioxygen  (intracellular)
   Genes: PP_1955

3. R05265, EC 1.14.-.-
   3 H(+) + 2-hydroxy-4-nitrophenolate + dioxygen ⇌ nitrite + H2O + benzene-1,2,4-triol  (intracellular)
   Genes: PP_1955

4. nitrobenzene 1,2-dioxygenase, EC 1.14.-.-
   H(+) + dioxygen + nitrobenzene ⇌ nitrite + catechol  (intracellular)
   Genes: PP_1955

5. aniline dioxygenase, EC 1.14.-.-
   dioxygen + aniline ⇌ NH4(+) + catechol  (intracellular)
   Genes: PP_1955

6. Nitrile aminohydrolase, EC 3.5.5.1, 3.5.5.5, 3.5.5.7
   2 H2O + benzonitrile ⇌ NH4(+) + benzoate  (intracellular)
   Genes: PP_4463

7. Acylamide aminohydrolase, EC 3.5.1.13, 3.5.1.4, 3.5.5.1
   H2O + benzamide ⇌ NH4(+) + benzoate  (intracellular)
   Genes: PP_2932

8. Benzaldehyde:NAD+ oxidoreductase, EC 1.17.1.4, 1.2.1.21, 1.2.1.24, 1.2.1.28, 1.2.1.29, 1.2.1.3, 1.2.1.36, 1.2.1.39, 1.2.1.5, 1.2.1.64, 1.5.1.12
   H2O + benzaldehyde + NAD(+) ⇌ 2 H(+) + NADH(2-) + benzoate  (intracellular)
   Genes: MetaCyc_GIXO_1999_MONOMER

9. vanillate:oxygen oxidoreductase (demethylating), EC 1.14.13.82
   H2O + 3,4-dihydroxybenzoate + formaldehyde + NAD(+) ⇌ H(+) + NADH(2-) + dioxygen + vanillate  (intracellular)
   Genes: PP_3736 or PP_3737

10. vanillin:NAD oxidoreductase, EC 1.2.1.67
   H2O + vanillin + NAD(+) ⇌ 2 H(+) + NADH(2-) + vanillate  (intracellular)
   Genes: MetaCyc_GIXO_3433_MONOMER

11. R07668, EC 2.1.1.-
   H(+) + cob(I)alamin + vanillate ⇌ 3,4-dihydroxybenzoate + Methylcobalamin  (intracellular)
   Genes: PP_3736 or PP_3737

12. RXN-2.c, EC 2.1.1.-
   3,4-dihydroxybenzoate + 5-methyltetrahydrofolate(2-) ⇌ (6S)-5,6,7,8-tetrahydrofolate + vanillate  (intracellular)
   Genes: PP_3736 or PP_3737

13. Protocatechuate:oxygen 4,5-oxidoreductase (decyclizing), EC 1.13.11.8
   H(+) + 4-Carboxy-2-hydroxymuconate semialdehyde ⇌ 3,4-dihydroxybenzoate + dioxygen  (intracellular)
   Genes: MetaCyc_GIXO_2594_MONOMER

14. Gallate:oxygen 4,5-oxidoreductase (decyclizing), EC 1.13.11.57, 1.13.11.8
   2 H(+) + (1E)-4-oxobut-1-ene-1,2,4-tricarboxylate ⇌ dioxygen + gallate  (intracellular)
   Genes: PP_2518

15. 4-Hydroxybenzoate:CoA ligase (AMP-forming), EC 6.2.1.27
   diphosphate(3-) + AMP + 4-hydroxybenzoyl-CoA(4-) ⇌ CoA + 4-hydroxybenzoate + ATP  (intracellular)
   Genes: PP_1218

16. R05420, EC 3.1.1.-, 3.1.1.92
   H2O + 4-sulfomuconolactone ⇌ H(+) + maleylacetate + HSO(3)(-)  (intracellular)
   Genes: PP_3812

17. 2-pyrone-4,6-dicarboxylate lactonohydrolase, EC 3.1.1.57
   H(+) + (1E)-4-oxobut-1-ene-1,2,4-tricarboxylate ⇌ 2-oxo-2H-pyran-4,6-dicarboxylate + H2O  (intracellular)
   Genes: MetaCyc_GIXO_1740_MONOMER

18. 4-carboxy-2-hydroxymuconate semialdehyde hemiacetal:NADP+ 2-oxidoreductase, EC 1.1.1.312, 1.2.1.45
   H(+) + 2-oxo-2H-pyran-4,6-dicarboxylate + NADPH ⇌ 4-carboxy-2-hydroxymuconate semialdehyde hemiacetal + NADP(+)  (intracellular)

19. 2-Hydroxy-2-hydropyrone-4,6-dicarboxylate lyase (decyclizing), EC 5.5.1.1
   4-carboxy-2-hydroxymuconate semialdehyde hemiacetal ⇌ 4-Carboxy-2-hydroxymuconate semialdehyde  (intracellular)

20. mandelate racemase, EC 5.1.2.2
   (S)-mandelate ⇌ (R)-mandelate  (intracellular)
   Genes: MetaCyc_GIXO_2907_MONOMER